One subsystem of AGORA2 Escherichia coli P0299917 7, a genome-scale metabolic model of Escherichia coli P0299917 7, version 2.01: 1143 reactions (part 2 of 5).

214. N-(4-Hydroxyphenyl)Propanamide Glucuronide (AM5 Glucuronide) diffusion extracellular to periplasm
   N-(4-Hydroxyphenyl)Propanamide Glucuronide (AM5 Glucuronide) [extracellular space] ⇌ N-(4-Hydroxyphenyl)Propanamide Glucuronide (AM5 Glucuronide) [periplasm]

215. Glucuronate transport in via proton symport N-(4-Hydroxyphenyl)Propanamide Glucuronide (AM5 Glucuronide), periplasmatic
   N-(4-Hydroxyphenyl)Propanamide Glucuronide (AM5 Glucuronide) [periplasm] + H+ [periplasm] → N-(4-Hydroxyphenyl)Propanamide Glucuronide (AM5 Glucuronide) [cytosol] + H+ [cytosol]

216. beta-glucuronidase reaction product export N-(4-Hydroxyphenyl)Propanamide (AM5), periplasmatic
   N-(4-Hydroxyphenyl)Propanamide (AM5) [cytosol] → N-(4-Hydroxyphenyl)Propanamide (AM5) [periplasm]

217. N-(4-Hydroxyphenyl)Propanamide (AM5) diffusion extracellular to periplasm
   N-(4-Hydroxyphenyl)Propanamide (AM5) [extracellular space] ⇌ N-(4-Hydroxyphenyl)Propanamide (AM5) [periplasm]

218. Desmethylnoralfentanil Glucuronide (AM6 Glucuronide) diffusion extracellular to periplasm
   Desmethylnoralfentanil Glucuronide (AM6 Glucuronide) [extracellular space] ⇌ Desmethylnoralfentanil Glucuronide (AM6 Glucuronide) [periplasm]

219. Glucuronate transport in via proton symport Desmethylnoralfentanil Glucuronide (AM6 Glucuronide), periplasmatic
   Desmethylnoralfentanil Glucuronide (AM6 Glucuronide) [periplasm] + H+ [periplasm] → Desmethylnoralfentanil Glucuronide (AM6 Glucuronide) [cytosol] + H+ [cytosol]

220. beta-glucuronidase reaction product export Desmethylnoralfentanil (AM6), periplasmatic
   Desmethylnoralfentanil (AM6) [cytosol] → Desmethylnoralfentanil (AM6) [periplasm]

221. Desmethylnoralfentanil (AM6) diffusion extracellular to periplasm
   Desmethylnoralfentanil (AM6) [extracellular space] ⇌ Desmethylnoralfentanil (AM6) [periplasm]

222. Carboxylamiodarone Glucuronide (M19) diffusion extracellular to periplasm
   Carboxylamiodarone Glucuronide (M19) [extracellular space] ⇌ Carboxylamiodarone Glucuronide (M19) [periplasm]

223. Glucuronate transport in via proton symport Carboxylamiodarone Glucuronide (M19), periplasmatic
   Carboxylamiodarone Glucuronide (M19) [periplasm] + H+ [periplasm] → Carboxylamiodarone Glucuronide (M19) [cytosol] + H+ [cytosol]

224. beta-glucuronidase reaction product export Carboxylamiodarone (M12), periplasmatic
   Carboxylamiodarone (M12) [cytosol] → Carboxylamiodarone (M12) [periplasm]

225. Carboxylamiodarone (M12) diffusion extracellular to periplasm
   Carboxylamiodarone (M12) [extracellular space] ⇌ Carboxylamiodarone (M12) [periplasm]

226. Amiodarone Glucuronide (M16) diffusion extracellular to periplasm
   Amiodarone Glucuronide (M16) [extracellular space] ⇌ Amiodarone Glucuronide (M16) [periplasm]

227. Glucuronate transport in via proton symport Amiodarone Glucuronide (M16), periplasmatic
   Amiodarone Glucuronide (M16) [periplasm] + H+ [periplasm] → Amiodarone Glucuronide (M16) [cytosol] + H+ [cytosol]

228. beta-glucuronidase reaction product export Amiodarone, periplasmatic
   Amiodarone [cytosol] → Amiodarone [periplasm]

229. Amiodarone diffusion extracellular to periplasm
   Amiodarone [extracellular space] ⇌ Amiodarone [periplasm]

230. Amantadine M6 Glucuronide diffusion extracellular to periplasm
   Amantadine M6 Glucuronide [extracellular space] ⇌ Amantadine M6 Glucuronide [periplasm]

231. Glucuronate transport in via proton symport Amantadine M6 Glucuronide, periplasmatic
   Amantadine M6 Glucuronide [periplasm] + H+ [periplasm] → Amantadine M6 Glucuronide [cytosol] + H+ [cytosol]

232. beta-glucuronidase reaction product export Oxidation Product Of M3 M6, periplasmatic
   Oxidation Product Of M3 M6 [cytosol] → Oxidation Product Of M3 M6 [periplasm]

233. Oxidation Product Of M3 M6 diffusion extracellular to periplasm
   Oxidation Product Of M3 M6 [extracellular space] ⇌ Oxidation Product Of M3 M6 [periplasm]

234. 4-Aminobenzoylglycine Glucuronide diffusion extracellular to periplasm
   4-Aminobenzoylglycine Glucuronide [extracellular space] ⇌ 4-Aminobenzoylglycine Glucuronide [periplasm]

235. Glucuronate transport in via proton symport 4-Aminobenzoylglycine Glucuronide, periplasmatic
   4-Aminobenzoylglycine Glucuronide [periplasm] + H+ [periplasm] → 4-Aminobenzoylglycine Glucuronide [cytosol] + H+ [cytosol]

236. beta-glucuronidase reaction product export 4-Aminobenzoylglycine, periplasmatic
   4-Aminobenzoylglycine [cytosol] → 4-Aminobenzoylglycine [periplasm]

237. 4-Aminobenzoylglycine diffusion extracellular to periplasm
   4-Aminobenzoylglycine [extracellular space] ⇌ 4-Aminobenzoylglycine [periplasm]

238. 7-Amino Nitrozepam diffusion extracellular to periplasm
   7-Amino Nitrozepam [extracellular space] ⇌ 7-Amino Nitrozepam [periplasm]

239. L-arabinose diffusion extracellular to periplasm
   L-arabinose [extracellular space] ⇌ L-arabinose [periplasm]

240. L-arabinose transport via ABC system, periplasmatic, EC 3.6.3.17
   L-arabinose [periplasm] + ATP [cytosol] + H2O [cytosol] → ADP [cytosol] + L-arabinose [cytosol] + H+ [cytosol] + phosphate [cytosol]

241. Arbutin diffusion extracellular to periplasm
   Arbutin [extracellular space] ⇌ Arbutin [periplasm]

242. arbutin transport via PEP:Pyr PTS, periplasmatic
   Arbutin [periplasm] + Phosphoenolpyruvate [cytosol] → Arbutin 6-phosphate [cytosol] + Pyruvate [cytosol]

243. L-arginine diffusion extracellular to periplasm
   L-arginine [extracellular space] ⇌ L-arginine [periplasm]

244. Y+Lat2 Utilized Transport, periplasmatic
   L-arginine [periplasm] + Ornithine [cytosol] ⇌ L-arginine [cytosol] + Ornithine [periplasm]

245. ornithine transport via ABC system, periplasmatic, EC 3.6.3.21
   ATP [cytosol] + H2O [cytosol] + Ornithine [periplasm] → ADP [cytosol] + H+ [cytosol] + Ornithine [cytosol] + phosphate [cytosol]

246. putrescine/ornithine antiporter, periplasmatic
   Ornithine [cytosol] + Putrescine [periplasm] ⇌ Ornithine [periplasm] + Putrescine [cytosol]

247. Ornithine diffusion extracellular to periplasm
   Ornithine [extracellular space] ⇌ Ornithine [periplasm]

248. putrescine excretion (cytosol to extracellular), periplasmatic
   Putrescine [cytosol] → Putrescine [periplasm]

249. Putrescine-ABC transport, periplasmatic, EC 3.6.3.31
   ATP [cytosol] + H2O [cytosol] + Putrescine [periplasm] → ADP [cytosol] + H+ [cytosol] + phosphate [cytosol] + Putrescine [cytosol]

250. putrescine transport in via proton symport, periplasmatic
   H+ [periplasm] + Putrescine [periplasm] → H+ [cytosol] + Putrescine [cytosol]

251. Putrescine diffusion extracellular to periplasm
   Putrescine [extracellular space] ⇌ Putrescine [periplasm]

252. L-asparagine diffusion extracellular to periplasm
   L-asparagine [extracellular space] ⇌ L-asparagine [periplasm]

253. L-asparagine reversible transport via proton symport, periplasmatic
   L-asparagine [periplasm] + H+ [periplasm] ⇌ L-asparagine [cytosol] + H+ [cytosol]

254. arsenite diffusion extracellular to periplasm
   arsenite [extracellular space] ⇌ arsenite [periplasm]

255. arsenite transport via diffusion, periplasmatic
   arsenite [periplasm] ⇌ arsenite [cytosol]

256. arsenate diffusion extracellular to periplasm
   arsenate [extracellular space] ⇌ arsenate [periplasm]

257. Arsenate transport via permease, periplasmatic
   arsenate [periplasm] ⇌ arsenate [cytosol]

258. L-aspartate diffusion extracellular to periplasm
   L-aspartate [extracellular space] ⇌ L-aspartate [periplasm]

259. L-aspartate transport via ABC system, periplasmatic, EC 3.6.3.21
   L-aspartate [periplasm] + ATP [cytosol] + H2O [cytosol] → ADP [cytosol] + L-aspartate [cytosol] + H+ [cytosol] + phosphate [cytosol]

260. Aspartate transport via proton symport (2 H) irreversible, periplasmatic
   L-aspartate [periplasm] + 2 H+ [periplasm] → L-aspartate [cytosol] + 2 H+ [cytosol]

261. L-asparate transport via proton symport (3 H), periplasmatic
   L-aspartate [periplasm] + 3 H+ [periplasm] → L-aspartate [cytosol] + 3 H+ [cytosol]

262. beta-glucuronidase reaction product export atorvastatin-acid, periplasmatic
   atorvastatin-acid [cytosol] → atorvastatin-acid [periplasm]

263. atorvastatin-acid diffusion extracellular to periplasm
   atorvastatin-acid [extracellular space] ⇌ atorvastatin-acid [periplasm]

264. atorvastatin-acyl-glucuronide / G2 diffusion extracellular to periplasm
   atorvastatin-acyl-glucuronide / G2 [extracellular space] ⇌ atorvastatin-acyl-glucuronide / G2 [periplasm]

265. Glucuronate transport in via proton symport atorvastatin-acyl-glucuronide / G2, periplasmatic
   atorvastatin-acyl-glucuronide / G2 [periplasm] + H+ [periplasm] → atorvastatin-acyl-glucuronide / G2 [cytosol] + H+ [cytosol]

266. atorvastatin-ether-glucuronide -G1 diffusion extracellular to periplasm
   atorvastatin-ether-glucuronide -G1 [extracellular space] ⇌ atorvastatin-ether-glucuronide -G1 [periplasm]

267. Glucuronate transport in via proton symport atorvastatin-ether-glucuronide -G1, periplasmatic
   atorvastatin-ether-glucuronide -G1 [periplasm] + H+ [periplasm] → atorvastatin-ether-glucuronide -G1 [cytosol] + H+ [cytosol]

268. atorvastatin-lactone-ether-glucuronide / G3 diffusion extracellular to periplasm
   atorvastatin-lactone-ether-glucuronide / G3 [extracellular space] ⇌ atorvastatin-lactone-ether-glucuronide / G3 [periplasm]

269. Glucuronate transport in via proton symport atorvastatin-lactone-ether-glucuronide / G3, periplasmatic
   atorvastatin-lactone-ether-glucuronide / G3 [periplasm] + H+ [periplasm] → atorvastatin-lactone-ether-glucuronide / G3 [cytosol] + H+ [cytosol]

270. beta-glucuronidase reaction product export atorvastatin-lactone, periplasmatic
   atorvastatin-lactone [cytosol] → atorvastatin-lactone [periplasm]

271. atorvastatin-lactone diffusion extracellular to periplasm
   atorvastatin-lactone [extracellular space] ⇌ atorvastatin-lactone [periplasm]

272. Bis-(P-Hydroxy-Phenyl)-Pyridyl-2-Methane Glucuronide diffusion extracellular to periplasm
   Bis-(P-Hydroxy-Phenyl)-Pyridyl-2-Methane Glucuronide [extracellular space] ⇌ Bis-(P-Hydroxy-Phenyl)-Pyridyl-2-Methane Glucuronide [periplasm]

273. Glucuronate transport in via proton symport Bis-(P-Hydroxy-Phenyl)-Pyridyl-2-Methane Glucuronide, periplasmatic
   Bis-(P-Hydroxy-Phenyl)-Pyridyl-2-Methane Glucuronide [periplasm] + H+ [periplasm] → Bis-(P-Hydroxy-Phenyl)-Pyridyl-2-Methane Glucuronide [cytosol] + H+ [cytosol]

274. beta-glucuronidase reaction product export (Bis-(P-Hydroxyphenyl)-Pyridyl-2-Methane, periplasmatic
   (Bis-(P-Hydroxyphenyl)-Pyridyl-2-Methane [cytosol] → (Bis-(P-Hydroxyphenyl)-Pyridyl-2-Methane [periplasm]

275. (Bis-(P-Hydroxyphenyl)-Pyridyl-2-Methane diffusion extracellular to periplasm
   (Bis-(P-Hydroxyphenyl)-Pyridyl-2-Methane [extracellular space] ⇌ (Bis-(P-Hydroxyphenyl)-Pyridyl-2-Methane [periplasm]

276. beta-glucuronidase reaction product export BILR 355, periplasmatic
   BILR 355 [cytosol] → BILR 355 [periplasm]

277. BILR 355 diffusion extracellular to periplasm
   BILR 355 [extracellular space] ⇌ BILR 355 [periplasm]

278. BILR M10 diffusion extracellular to periplasm
   BILR M10 [extracellular space] ⇌ BILR M10 [periplasm]

279. Glucuronate transport in via proton symport BILR M10, periplasmatic
   BILR M10 [periplasm] + H+ [periplasm] → BILR M10 [cytosol] + H+ [cytosol]

280. BILR M12 diffusion extracellular to periplasm
   BILR M12 [extracellular space] ⇌ BILR M12 [periplasm]

281. Glucuronate transport in via proton symport BILR M12, periplasmatic
   BILR M12 [periplasm] + H+ [periplasm] → BILR M12 [cytosol] + H+ [cytosol]

282. beta-glucuronidase reaction product export BILR M14, periplasmatic
   BILR M14 [cytosol] → BILR M14 [periplasm]

283. BILR M14 diffusion extracellular to periplasm
   BILR M14 [extracellular space] ⇌ BILR M14 [periplasm]

284. BILR M15 diffusion extracellular to periplasm
   BILR M15 [extracellular space] ⇌ BILR M15 [periplasm]

285. Glucuronate transport in via proton symport BILR M15, periplasmatic
   BILR M15 [periplasm] + H+ [periplasm] → BILR M15 [cytosol] + H+ [cytosol]

286. BILR M16 diffusion extracellular to periplasm
   BILR M16 [extracellular space] ⇌ BILR M16 [periplasm]

287. Glucuronate transport in via proton symport BILR M16, periplasmatic
   BILR M16 [periplasm] + H+ [periplasm] → BILR M16 [cytosol] + H+ [cytosol]

288. beta-glucuronidase reaction product export BILR M7, periplasmatic
   BILR M7 [cytosol] → BILR M7 [periplasm]

289. BILR M7 diffusion extracellular to periplasm
   BILR M7 [extracellular space] ⇌ BILR M7 [periplasm]

290. Bosentan Glucuronide diffusion extracellular to periplasm
   Bosentan Glucuronide [extracellular space] ⇌ Bosentan Glucuronide [periplasm]

291. Glucuronate transport in via proton symport Bosentan Glucuronide, periplasmatic
   Bosentan Glucuronide [periplasm] + H+ [periplasm] → Bosentan Glucuronide [cytosol] + H+ [cytosol]

292. beta-glucuronidase reaction product export Bosentan, periplasmatic
   Bosentan [cytosol] → Bosentan [periplasm]

293. Bosentan diffusion extracellular to periplasm
   Bosentan [extracellular space] ⇌ Bosentan [periplasm]

294. Biotin diffusion extracellular to periplasm
   Biotin [extracellular space] ⇌ Biotin [periplasm]

295. Biotin uptake via permease (reversible), periplasmatic
   Biotin [periplasm] ⇌ Biotin [cytosol]

296. butanesulfonate diffusion extracellular to periplasm
   butanesulfonate [extracellular space] ⇌ butanesulfonate [periplasm]

297. butanesulfonate transport via ABC system, periplasmatic
   ATP [cytosol] + butanesulfonate [periplasm] + H2O [cytosol] → ADP [cytosol] + butanesulfonate [cytosol] + H+ [cytosol] + phosphate [cytosol]

298. Benzamide transport via proton symport, periplasm
   Benzamide [periplasm] + H+ [periplasm] ⇌ Benzamide [cytosol] + H+ [cytosol]

299. Benzoic Acid Glucuronide diffusion extracellular to periplasm
   Benzoic Acid Glucuronide [extracellular space] ⇌ Benzoic Acid Glucuronide [periplasm]

300. Glucuronate transport in via proton symport Benzoic Acid Glucuronide, periplasmatic
   Benzoic Acid Glucuronide [periplasm] + H+ [periplasm] → Benzoic Acid Glucuronide [cytosol] + H+ [cytosol]

301. beta-glucuronidase reaction product export Benzoate, periplasmatic
   benzoate [cytosol] → benzoate [periplasm]

302. benzoate diffusion extracellular to periplasm
   benzoate [extracellular space] ⇌ benzoate [periplasm]

303. chenodeoxycholate diffusion extracellular to periplasm
   chenodeoxycholate [extracellular space] ⇌ chenodeoxycholate [periplasm]

304. Bile acid transport, chenodeoxycholate, periplasmatic
   chenodeoxycholate [periplasm] + H+ [periplasm] ⇌ chenodeoxycholate [cytosol] + H+ [cytosol]

305. calcium(2+) diffusion extracellular to periplasm, EC 3.6.3.8
   calcium(2+) [extracellular space] ⇌ calcium(2+) [periplasm]

306. Calcium transport via proton antiport, irreversible, periplasmatic
   calcium(2+) [periplasm] + H+ [cytosol] → calcium(2+) [cytosol] + H+ [periplasm]

307. S-carboxy ibuprofen glucuronide diffusion extracellular to periplasm
   S-carboxy ibuprofen glucuronide [extracellular space] ⇌ S-carboxy ibuprofen glucuronide [periplasm]

308. Glucuronate transport in via proton symport (in),S-carboxy ibuprofen glucuronide, periplasmatic
   S-carboxy ibuprofen glucuronide [periplasm] + H+ [periplasm] → S-carboxy ibuprofen glucuronide [cytosol] + H+ [cytosol]

309. beta-glucuronidase reaction product export,S-carboxy ibuprofen, periplasmatic
   S-carboxy ibuprofen [cytosol] → S-carboxy ibuprofen [periplasm]

310. S-carboxy ibuprofen diffusion extracellular to periplasm
   S-carboxy ibuprofen [extracellular space] ⇌ S-carboxy ibuprofen [periplasm]

311. Cob(I)alamin diffusion extracellular to periplasm
   Cob(I)alamin [extracellular space] ⇌ Cob(I)alamin [periplasm]

312. Cob(1)alamin transport via ABC system, periplasmatic, EC 3.6.3.33
   ATP [cytosol] + Cob(I)alamin [periplasm] + H2O [cytosol] → ADP [cytosol] + Cob(I)alamin [cytosol] + H+ [cytosol] + phosphate [cytosol]

313. Cobalamin secretion, periplasmatic
   Cob(I)alamin [cytosol] → Cob(I)alamin [periplasm]

314. Cob(II)alamin diffusion extracellular to periplasm
   Cob(II)alamin [extracellular space] ⇌ Cob(II)alamin [periplasm]

315. Cob(II)alamin transport via ABC system, periplasmatic
   ATP [cytosol] + Cob(II)alamin [periplasm] + H2O [cytosol] → ADP [cytosol] + Cob(II)alamin [cytosol] + H+ [cytosol] + phosphate [cytosol]

316. Carbamazepine Glucuronide diffusion extracellular to periplasm
   Carbamazepine Glucuronide [extracellular space] ⇌ Carbamazepine Glucuronide [periplasm]

317. Glucuronate transport in via proton symport Carbamazepine Glucuronide, periplasmatic
   Carbamazepine Glucuronide [periplasm] + H+ [periplasm] → Carbamazepine Glucuronide [cytosol] + H+ [cytosol]

318. beta-glucuronidase reaction product export Carbamazepine, periplasmatic
   Carbamazepine [cytosol] → Carbamazepine [periplasm]

319. Carbamazepine diffusion extracellular to periplasm
   Carbamazepine [extracellular space] ⇌ Carbamazepine [periplasm]

320. cadmium transport out via ABC system, periplasmatic
   ATP [cytosol] + Cadmium [cytosol] + H2O [cytosol] → ADP [cytosol] + Cadmium [periplasm] + H+ [cytosol] + phosphate [cytosol]

321. Cadmium diffusion extracellular to periplasm
   Cadmium [extracellular space] ⇌ Cadmium [periplasm]

322. CD6168 Glucuronide diffusion extracellular to periplasm
   CD6168 Glucuronide [extracellular space] ⇌ CD6168 Glucuronide [periplasm]

323. Glucuronate transport in via proton symport CD6168 Glucuronide, periplasmatic
   CD6168 Glucuronide [periplasm] + H+ [periplasm] → CD6168 Glucuronide [cytosol] + H+ [cytosol]

324. beta-glucuronidase reaction product export CD6168, periplasmatic
   CD6168 [cytosol] → CD6168 [periplasm]

325. CD6168 diffusion extracellular to periplasm
   CD6168 [extracellular space] ⇌ CD6168 [periplasm]

326. cellobiose diffusion extracellular to periplasm
   cellobiose [extracellular space] ⇌ cellobiose [periplasm]

327. cellobiose transport via PEPPyr PTS, periplasmatic
   cellobiose [periplasm] + Phosphoenolpyruvate [cytosol] → 6-Phospho-beta-D-glucosyl-(1,4)-D-glucose [cytosol] + Pyruvate [cytosol]

328. L-cysteinylglycine diffusion extracellular to periplasm
   L-cysteinylglycine [extracellular space] ⇌ L-cysteinylglycine [periplasm]

329. L-cysteinylglycine transport via ABC system, periplasmatic
   ATP [cytosol] + L-cysteinylglycine [periplasm] + H2O [cytosol] → ADP [cytosol] + L-cysteinylglycine [cytosol] + H+ [cytosol] + phosphate [cytosol]

330. Chloramphenicol 3-Glucuronide diffusion extracellular to periplasm
   Chloramphenicol 3-Glucuronide [extracellular space] ⇌ Chloramphenicol 3-Glucuronide [periplasm]

331. Glucuronate transport in via proton symport Chloramphenicol 3-Glucuronide, periplasmatic
   Chloramphenicol 3-Glucuronide [periplasm] + H+ [periplasm] → Chloramphenicol 3-Glucuronide [cytosol] + H+ [cytosol]

332. beta-glucuronidase reaction product export Chloramphenicol, periplasmatic
   Chloramphenicol [cytosol] → Chloramphenicol [periplasm]

333. Chloramphenicol diffusion extracellular to periplasm
   Chloramphenicol [extracellular space] ⇌ Chloramphenicol [periplasm]

334. Cholate diffusion extracellular to periplasm
   Cholate [extracellular space] ⇌ Cholate [periplasm]

335. Bile acid transport, cholate, periplasmatic
   Cholate [periplasm] + H+ [periplasm] ⇌ Cholate [cytosol] + H+ [cytosol]

336. Choline diffusion extracellular to periplasm
   Choline [extracellular space] ⇌ Choline [periplasm]

337. choline transport via proton symport, reversible, periplasmatic
   Choline [periplasm] + H+ [periplasm] ⇌ Choline [cytosol] + H+ [cytosol]

338. Citrate diffusion extracellular to periplasm
   Citrate [extracellular space] ⇌ Citrate [periplasm]

339. Citrate transport via succinate antiport, periplasmatic
   Citrate [periplasm] + Succinate [cytosol] ⇌ Citrate [cytosol] + Succinate [periplasm]

340. succinate transport via proton symport (2 H), periplasmatic
   2 H+ [periplasm] + Succinate [periplasm] → 2 H+ [cytosol] + Succinate [cytosol]

341. Succinate transport via diffusion, periplasmatic
   Succinate [cytosol] ⇌ Succinate [periplasm]

342. Succintate transport via proton symport (3 H), periplasmatic
   3 H+ [periplasm] + Succinate [periplasm] → 3 H+ [cytosol] + Succinate [cytosol]

343. Succinate diffusion extracellular to periplasm
   Succinate [extracellular space] ⇌ Succinate [periplasm]

344. iron (III) dicitrate transport via ABC system, periplasmatic
   ATP [cytosol] + 2 Citrate [periplasm] + Fe3+ [periplasm] + H2O [cytosol] → ADP [cytosol] + 2 Citrate [cytosol] + Fe3+ [cytosol] + H+ [cytosol] + phosphate [cytosol]

345. Carboxycelecoxib Glucuronide diffusion extracellular to periplasm
   Carboxycelecoxib Glucuronide [extracellular space] ⇌ Carboxycelecoxib Glucuronide [periplasm]

346. Glucuronate transport in via proton symport Carboxycelecoxib Glucuronide, periplasmatic
   Carboxycelecoxib Glucuronide [periplasm] + H+ [periplasm] → Carboxycelecoxib Glucuronide [cytosol] + H+ [cytosol]

347. beta-glucuronidase reaction product export Carboxycelecoxib, periplasmatic
   Carboxycelecoxib [cytosol] → Carboxycelecoxib [periplasm]

348. Carboxycelecoxib diffusion extracellular to periplasm
   Carboxycelecoxib [extracellular space] ⇌ Carboxycelecoxib [periplasm]

349. Celecoxib Glucuronide diffusion extracellular to periplasm
   Celecoxib Glucuronide [extracellular space] ⇌ Celecoxib Glucuronide [periplasm]

350. Glucuronate transport in via proton symport Celecoxib Glucuronide, periplasmatic
   Celecoxib Glucuronide [periplasm] + H+ [periplasm] → Celecoxib Glucuronide [cytosol] + H+ [cytosol]

351. beta-glucuronidase reaction product export Celecoxib, periplasmatic
   Celecoxib [cytosol] → Celecoxib [periplasm]

352. Celecoxib diffusion extracellular to periplasm
   Celecoxib [extracellular space] ⇌ Celecoxib [periplasm]

353. beta-glucuronidase reaction product export Clopidogrel Carboxylic Acid, periplasmatic
   Clopidogrel Carboxylic Acid [cytosol] → Clopidogrel Carboxylic Acid [periplasm]

354. Clopidogrel Carboxylic Acid diffusion extracellular to periplasm
   Clopidogrel Carboxylic Acid [extracellular space] ⇌ Clopidogrel Carboxylic Acid [periplasm]

355. Clopidogrel Acyl-Beta-D-Glucuronide diffusion extracellular to periplasm
   Clopidogrel Acyl-Beta-D-Glucuronide [extracellular space] ⇌ Clopidogrel Acyl-Beta-D-Glucuronide [periplasm]

356. Glucuronate transport in via proton symport Clopidogrel Acyl-Beta-D-Glucuronide, periplasmatic
   Clopidogrel Acyl-Beta-D-Glucuronide [periplasm] + H+ [periplasm] → Clopidogrel Acyl-Beta-D-Glucuronide [cytosol] + H+ [cytosol]

357. Chloride diffusion extracellular to periplasm
   Chloride [extracellular space] ⇌ Chloride [periplasm]

358. Major Facilitator(MFS) TCDB:2.A.1.14.6, periplasmatic
   Chloride [periplasm] ⇌ Chloride [cytosol]

359. carbon dioxide diffusion extracellular to periplasm
   CO2 [extracellular space] ⇌ CO2 [periplasm]

360. CO2 Transporter via Diffusion, periplasmatic
   CO2 [periplasm] ⇌ CO2 [cytosol]

361. Co2+ diffusion extracellular to periplasm
   Co2+ [extracellular space] ⇌ Co2+ [periplasm]

362. cobalt transport in/out via permease (no H+), periplasmatic
   Co2+ [cytosol] ⇌ Co2+ [periplasm]

363. L-Carnitine diffusion extracellular to periplasm
   L-Carnitine [extracellular space] ⇌ L-Carnitine [periplasm]

364. Carnitine/butyrobetaine antiporter, periplasmatic
   L-Carnitine [periplasm] + gamma-butyrobetaine [cytosol] ⇌ L-Carnitine [cytosol] + gamma-butyrobetaine [periplasm]

365. gamma-butyrobetaine diffusion extracellular to periplasm
   gamma-butyrobetaine [extracellular space] ⇌ gamma-butyrobetaine [periplasm]

366. beta-glucuronidase reaction product export cerivastatin-M1, periplasmatic
   cerivastatin-M1 [cytosol] → cerivastatin-M1 [periplasm]

367. cerivastatin-M1 diffusion extracellular to periplasm
   cerivastatin-M1 [extracellular space] ⇌ cerivastatin-M1 [periplasm]

368. beta-glucuronidase reaction product export cerivastatin-M23, periplasmatic
   cerivastatin-M23 [cytosol] → cerivastatin-M23 [periplasm]

369. cerivastatin-M23 diffusion extracellular to periplasm
   cerivastatin-M23 [extracellular space] ⇌ cerivastatin-M23 [periplasm]

370. cytosine diffusion extracellular to periplasm
   cytosine [extracellular space] ⇌ cytosine [periplasm]

371. cytosine transport in via proton symport, periplasmatic
   cytosine [periplasm] + H+ [periplasm] → cytosine [cytosol] + H+ [cytosol]

372. crotonobetaine diffusion extracellular to periplasm
   crotonobetaine [extracellular space] ⇌ crotonobetaine [periplasm]

373. Crotonobetaine transport, periplasmatic
   crotonobetaine [cytosol] → crotonobetaine [periplasm]

374. Cu2+ diffusion extracellular to periplasm
   Cu2+ [extracellular space] ⇌ Cu2+ [periplasm]

375. Copper transport via ABC system, periplasmatic
   ATP [cytosol] + Cu2+ [periplasm] + H2O [cytosol] → ADP [cytosol] + Cu2+ [cytosol] + H+ [cytosol] + phosphate [cytosol]

376. Copper export via ATPase, periplasmatic
   ATP [cytosol] + Cu2+ [cytosol] + H2O [cytosol] → ADP [cytosol] + Cu2+ [periplasm] + H+ [cytosol] + phosphate [cytosol]

377. cerivastatin-M1-glucuronide diffusion extracellular to periplasm
   cerivastatin-M1-glucuronide [extracellular space] ⇌ cerivastatin-M1-glucuronide [periplasm]

378. Glucuronate transport in via proton symport cerivastatin-M1-glucuronide, periplasmatic
   cerivastatin-M1-glucuronide [periplasm] + H+ [periplasm] → cerivastatin-M1-glucuronide [cytosol] + H+ [cytosol]

379. cerivastatin-M23-glucuronide diffusion extracellular to periplasm
   cerivastatin-M23-glucuronide [extracellular space] ⇌ cerivastatin-M23-glucuronide [periplasm]

380. Glucuronate transport in via proton symport cerivastatin-M23-glucuronide, periplasmatic
   cerivastatin-M23-glucuronide [periplasm] + H+ [periplasm] → cerivastatin-M23-glucuronide [cytosol] + H+ [cytosol]

381. Cyanate diffusion extracellular to periplasm
   Cyanate [extracellular space] ⇌ Cyanate [periplasm]

382. Cyanate transport via proton symport, periplasmatic
   Cyanate [periplasm] + H+ [periplasm] → Cyanate [cytosol] + H+ [cytosol]

383. Cytidine diffusion extracellular to periplasm
   Cytidine [extracellular space] ⇌ Cytidine [periplasm]

384. cytidine transport in via proton symport, periplasmatic
   Cytidine [periplasm] + H+ [periplasm] → Cytidine [cytosol] + H+ [cytosol]

385. Cytidine Transport in via Sodium Symport, periplasmatic
   Cytidine [periplasm] + Sodium [periplasm] → Cytidine [cytosol] + Sodium [cytosol]

386. Clonazepam diffusion extracellular to periplasm
   Clonazepam [extracellular space] ⇌ Clonazepam [periplasm]

387. Deaminated Amiodarone Glucuronide (M14) diffusion extracellular to periplasm
   Deaminated Amiodarone Glucuronide (M14) [extracellular space] ⇌ Deaminated Amiodarone Glucuronide (M14) [periplasm]

388. Glucuronate transport in via proton symport Deaminated Amiodarone Glucuronide (M14), periplasmatic
   Deaminated Amiodarone Glucuronide (M14) [periplasm] + H+ [periplasm] → Deaminated Amiodarone Glucuronide (M14) [cytosol] + H+ [cytosol]

389. beta-glucuronidase reaction product export Deaminated Amiodarone (M5), periplasmatic
   Deaminated Amiodarone (M5) [cytosol] → Deaminated Amiodarone (M5) [periplasm]

390. Deaminated Amiodarone (M5) diffusion extracellular to periplasm
   Deaminated Amiodarone (M5) [extracellular space] ⇌ Deaminated Amiodarone (M5) [periplasm]

391. 2-deoxyadenosine diffusion extracellular to periplasm
   2-deoxyadenosine [extracellular space] ⇌ 2-deoxyadenosine [periplasm]

392. deoxyadenosine transport in via proton symport reversible, periplasmatic
   2-deoxyadenosine [periplasm] + H+ [periplasm] ⇌ 2-deoxyadenosine [cytosol] + H+ [cytosol]

393. Diclofenac Acyl Glucuronide diffusion extracellular to periplasm
   Diclofenac Acyl Glucuronide [extracellular space] ⇌ Diclofenac Acyl Glucuronide [periplasm]

394. Glucuronate transport in via proton symport Diclofenac Acyl Glucuronide, periplasmatic
   Diclofenac Acyl Glucuronide [periplasm] + H+ [periplasm] → Diclofenac Acyl Glucuronide [cytosol] + H+ [cytosol]

395. beta-glucuronidase reaction product export Diclofenac, periplasmatic
   Diclofenac [cytosol] → Diclofenac [periplasm]

396. Diclofenac diffusion extracellular to periplasm
   Diclofenac [extracellular space] ⇌ Diclofenac [periplasm]

397. Deoxycytidine diffusion extracellular to periplasm
   Deoxycytidine [extracellular space] ⇌ Deoxycytidine [periplasm]

398. deoxycytidine transport in via proton symport reversible, periplasmatic
   Deoxycytidine [periplasm] + H+ [periplasm] ⇌ Deoxycytidine [cytosol] + H+ [cytosol]

399. Di-N-Desethylamiodarone Glucuronide Conjugate (DDEA_Glc)  diffusion extracellular to periplasm
   Di-N-Desethylamiodarone Glucuronide Conjugate (DDEA_Glc) [extracellular space] ⇌ Di-N-Desethylamiodarone Glucuronide Conjugate (DDEA_Glc) [periplasm]

400. Glucuronate transport in via proton symport Di-N-Desethylamiodarone Glucuronide Conjugate (DDEA_Glc), periplasmatic
   Di-N-Desethylamiodarone Glucuronide Conjugate (DDEA_Glc) [periplasm] + H+ [periplasm] → Di-N-Desethylamiodarone Glucuronide Conjugate (DDEA_Glc) [cytosol] + H+ [cytosol]

401. beta-glucuronidase reaction product export Di-N-Desethylamiodarone (DDEA), periplasmatic
   Di-N-Desethylamiodarone (DDEA) [cytosol] → Di-N-Desethylamiodarone (DDEA) [periplasm]

402. Di-N-Desethylamiodarone (DDEA)  diffusion extracellular to periplasm
   Di-N-Desethylamiodarone (DDEA) [extracellular space] ⇌ Di-N-Desethylamiodarone (DDEA) [periplasm]

403. Desmethylastemozole Glucuronide diffusion extracellular to periplasm
   Desmethylastemozole Glucuronide [extracellular space] ⇌ Desmethylastemozole Glucuronide [periplasm]

404. Glucuronate transport in via proton symport Desmethylastemozole Glucuronide, periplasmatic
   Desmethylastemozole Glucuronide [periplasm] + H+ [periplasm] → Desmethylastemozole Glucuronide [cytosol] + H+ [cytosol]

405. beta-glucuronidase reaction product export Desmethylastemizole, periplasmatic
   Desmethylastemizole [cytosol] → Desmethylastemizole [periplasm]

406. Desmethylastemizole diffusion extracellular to periplasm
   Desmethylastemizole [extracellular space] ⇌ Desmethylastemizole [periplasm]

407. Gemcitabine diffusion extracellular to periplasm
   Gemcitabine [extracellular space] ⇌ Gemcitabine [periplasm]

408. Cytidine Deaminase (Gemcitabine), periplasmatic
   Gemcitabine + H2O + H+ → 2,2-Difluorodeoxyuridine + Ammonium  (periplasm)

409. 2,2-Difluorodeoxyuridine diffusion extracellular to periplasm
   2,2-Difluorodeoxyuridine [extracellular space] ⇌ 2,2-Difluorodeoxyuridine [periplasm]

410. Deoxyguanosine diffusion extracellular to periplasm
   Deoxyguanosine [extracellular space] ⇌ Deoxyguanosine [periplasm]

411. deoxyguanosine transport in via proton symport, periplasmatic
   Deoxyguanosine [periplasm] + H+ [periplasm] → Deoxyguanosine [cytosol] + H+ [cytosol]

412. 5,6-Dihydro-5-fluorouracil diffusion extracellular to periplasm
   5,6-Dihydro-5-fluorouracil [extracellular space] ⇌ 5,6-Dihydro-5-fluorouracil [periplasm]

413. 5,6-Dihydro 5-Fluoro Uracil Transport via Faciliated Diffusion, periplasmatic
   5,6-Dihydro-5-fluorouracil [periplasm] ⇌ 5,6-Dihydro-5-fluorouracil [cytosol]

414. 2,3-dihydroxicinnamic acid diffusion extracellular to periplasm
   2,3-dihydroxicinnamic acid [extracellular space] ⇌ 2,3-dihydroxicinnamic acid [periplasm]

415. 2,3-dihydroxicinnamic acid transport in via proton symport reversible, periplasmatic
   2,3-dihydroxicinnamic acid [periplasm] + H+ [periplasm] ⇌ 2,3-dihydroxicinnamic acid [cytosol] + H+ [cytosol]

416. 3-(2,3-Dihydroxyphenyl)propanoate diffusion extracellular to periplasm
   3-(2,3-Dihydroxyphenyl)propanoate [extracellular space] ⇌ 3-(2,3-Dihydroxyphenyl)propanoate [periplasm]

417. 3-(2,3-Dihydroxyphenyl)propanoate transport in via proton symport reversible, periplasmatic
   3-(2,3-Dihydroxyphenyl)propanoate [periplasm] + H+ [periplasm] ⇌ 3-(2,3-Dihydroxyphenyl)propanoate [cytosol] + H+ [cytosol]

418. Digoxin 16-Glucuronide diffusion extracellular to periplasm
   Digoxin 16-Glucuronide [extracellular space] ⇌ Digoxin 16-Glucuronide [periplasm]

419. Glucuronate transport in via proton symport Digoxin 16-Glucuronide, periplasmatic
   Digoxin 16-Glucuronide [periplasm] + H+ [periplasm] → Digoxin 16-Glucuronide [cytosol] + H+ [cytosol]

420. beta-glucuronidase reaction product export Digoxin, periplasmatic
   Digoxin [cytosol] → Digoxin [periplasm]

421. Digoxin diffusion extracellular to periplasm
   Digoxin [extracellular space] ⇌ Digoxin [periplasm]

422. Deoxyinosine diffusion extracellular to periplasm
   Deoxyinosine [extracellular space] ⇌ Deoxyinosine [periplasm]

423. deoxyinosine transport in via proton symport, periplasmatic
   Deoxyinosine [periplasm] + H+ [periplasm] → Deoxyinosine [cytosol] + H+ [cytosol]

424. Deleobuvir Glucuronide diffusion extracellular to periplasm
   Deleobuvir Glucuronide [extracellular space] ⇌ Deleobuvir Glucuronide [periplasm]

425. Glucuronate transport in via proton symport Deleobuvir Glucuronide, periplasmatic
   Deleobuvir Glucuronide [periplasm] + H+ [periplasm] → Deleobuvir Glucuronide [cytosol] + H+ [cytosol]

426. beta-glucuronidase reaction product export Deleobuvir, periplasmatic
   Deleobuvir [cytosol] → Deleobuvir [periplasm]

427. Deleobuvir diffusion extracellular to periplasm
   Deleobuvir [extracellular space] ⇌ Deleobuvir [periplasm]

428. Dimethylamine diffusion extracellular to periplasm
   Dimethylamine [extracellular space] ⇌ Dimethylamine [periplasm]

429. Dimethylamine transport via proton symport, reversible, periplasmatic
   Dimethylamine [periplasm] + H+ [periplasm] ⇌ Dimethylamine [cytosol] + H+ [cytosol]

430. Dimethyl sulfoxide diffusion extracellular to periplasm
   Dimethyl sulfoxide [extracellular space] ⇌ Dimethyl sulfoxide [periplasm]

431. Dimethyl sulfide diffusion extracellular to periplasm
   Dimethyl sulfide [extracellular space] ⇌ Dimethyl sulfide [periplasm]

432. beta-glucuronidase reaction product export 5-O-Desmethyl Donepezil, periplasmatic
   5-O-Desmethyl Donepezil [cytosol] → 5-O-Desmethyl Donepezil [periplasm]

433. 5-O-Desmethyl Donepezil diffusion extracellular to periplasm
   5-O-Desmethyl Donepezil [extracellular space] ⇌ 5-O-Desmethyl Donepezil [periplasm]

434. beta-glucuronidase reaction product export 6-O-Desmethyldonepezil, periplasmatic
   6-O-Desmethyldonepezil [cytosol] → 6-O-Desmethyldonepezil [periplasm]

435. 6-O-Desmethyldonepezil diffusion extracellular to periplasm
   6-O-Desmethyldonepezil [extracellular space] ⇌ 6-O-Desmethyldonepezil [periplasm]

436. Donepezil Metabolite M11 diffusion extracellular to periplasm
   Donepezil Metabolite M11 [extracellular space] ⇌ Donepezil Metabolite M11 [periplasm]

437. Glucuronate transport in via proton symport Donepezil Metabolite M11, periplasmatic
   Donepezil Metabolite M11 [periplasm] + H+ [periplasm] → Donepezil Metabolite M11 [cytosol] + H+ [cytosol]

438. Donepezil Metabolite M12 diffusion extracellular to periplasm
   Donepezil Metabolite M12 [extracellular space] ⇌ Donepezil Metabolite M12 [periplasm]

439. Glucuronate transport in via proton symport Donepezil Metabolite M12, periplasmatic
   Donepezil Metabolite M12 [periplasm] + H+ [periplasm] → Donepezil Metabolite M12 [cytosol] + H+ [cytosol]

440. Donepezil Metabolite M13 diffusion extracellular to periplasm
   Donepezil Metabolite M13 [extracellular space] ⇌ Donepezil Metabolite M13 [periplasm]

441. Glucuronate transport in via proton symport Donepezil Metabolite M13, periplasmatic
   Donepezil Metabolite M13 [periplasm] + H+ [periplasm] → Donepezil Metabolite M13 [cytosol] + H+ [cytosol]

442. Donepezil Metabolite M14 diffusion extracellular to periplasm
   Donepezil Metabolite M14 [extracellular space] ⇌ Donepezil Metabolite M14 [periplasm]

443. Glucuronate transport in via proton symport Donepezil Metabolite M14, periplasmatic
   Donepezil Metabolite M14 [periplasm] + H+ [periplasm] → Donepezil Metabolite M14 [cytosol] + H+ [cytosol]

444. beta-glucuronidase reaction product export Donepezil Metabolite M9, periplasmatic
   Donepezil Metabolite M9 [cytosol] → Donepezil Metabolite M9 [periplasm]

445. Donepezil Metabolite M9 diffusion extracellular to periplasm
   Donepezil Metabolite M9 [extracellular space] ⇌ Donepezil Metabolite M9 [periplasm]

446. Etravarine Dihydroxylated Glucuronide diffusion extracellular to periplasm
   Etravarine Dihydroxylated Glucuronide [extracellular space] ⇌ Etravarine Dihydroxylated Glucuronide [periplasm]

447. Glucuronate transport in via proton symport Etravarine Dihydroxylated Glucuronide, periplasmatic
   Etravarine Dihydroxylated Glucuronide [periplasm] + H+ [periplasm] → Etravarine Dihydroxylated Glucuronide [cytosol] + H+ [cytosol]

448. beta-glucuronidase reaction product export Etravarine Dihydroxylated (M4  M5  M6), periplasmatic
   Etravarine Dihydroxylated (M4, M5, M6) [cytosol] → Etravarine Dihydroxylated (M4, M5, M6) [periplasm]

449. Etravarine Dihydroxylated (M4, M5, M6) diffusion extracellular to periplasm
   Etravarine Dihydroxylated (M4, M5, M6) [extracellular space] ⇌ Etravarine Dihydroxylated (M4, M5, M6) [periplasm]

Subsystem: Transport, periplasmatic